Galactose metabolism in Gardnerella vaginalis
Subsystem of 2702.166 (emmamglass/Gardnerella_Pangenome), a genome-scale metabolic model of Gardnerella vaginalis. It holds 5 reactions and 7 genes.
The model file names no subsystems; reactions are grouped by the subsystem or pathway that their identifiers have in BiGG, VMH, KEGG or MetaCyc, so a group may be only a fragment of its pathway.
Gene identifiers with a prefix, such as gva:HMPREF0424_1119, appear to be sequence matches in KEGG and can belong to other species.

- UDP-glucose ⇌ UDP-galactose in the cytosol. 4-epimerase (EC 5.1.3.2), encoded by gva:HMPREF0424_1119.
- D-Galactose 1-phosphate + UDP-glucose ⇌ UDP-galactose + Glucose-1-phosphate in the cytosol. UDPglucose:alpha-D-galactose-1-phosphate uridylyltransferase (EC 2.7.7.12), encoded by gvg:HMPREF0421_21097.
- UDP-galactose ⇌ UDP-D-galacto-1,4-furanose in the cytosol. UDP-D-galactopyranose furanomutase (EC 5.4.99.9), encoded by lacy:A4V08_23345 or gva:HMPREF0424_1179.
- Sucrose + H2O ⇌ D-Fructose + ALPHA-D-GLUCOSE in the cytosol. Sucrose Alpha-Glucohydrolase (EC 3.2.1.10, 3.2.1.20, 3.2.1.26), encoded by gwc:GWCH70_0704 or gvh:HMPREF9231_0082.
- H2O → beta D-Galactose in the cytosol. Galactan Galactohydrolase (EC 3.2.1.145, 3.2.1.23), encoded by arh:AHiyo8_44430.